One subsystem of iJL208 with inactive CHTNDAe (jclachance/iJL208), a genome-scale metabolic model of an organism or community that the file does not name: 82 reactions.

Boundary reactions, extracellular space, both ways: 1-pyrroline-5-carboxylate; L-alanylglycine; Acetaldehyde; Adenine; L-alanyl-L-aspartate; ala-L-gln-L; ala-L-glu-L; Alanylhistidine; N-L-Alanyl-L-leucine; N-L-alanyl-L-threonine; L-Arginine; L-Ascorbate; L-Asparagine; Calcium; Cys-Gly; Choline; Chloride; CO2; Coenzyme A; Co2+; N-acylsphingosine/Ceramide; Cu2+; Folate; glycyl-L-asparagine; N-glycyl-L-aspartic acid; L-Glycylglutamine; glycyl-L-glutamic acid; N-Glycyl-L-methionine; L-Proline, 1-glycyl-; Guanosine; Guanine; H2O; H+; L-Histidine; L-Isoleucine; Myo-Inositol; potassium; L-Leucine; Lipoate; L-Lysine; L-Malate; met-L-ala-L; L-Methionine; magnesium; Mn2+; Molybdate; Sodium; Nicotinamide; Ammonium; Nickel; Oxygen; Octadecanoate (n-C18:0); Ornithine; L-Phenylalanine; Phosphate; Phosphonate; L-Proline; Putrescine; Riboflavin; L-Serine; Spermidine; Sucrose; Thiamin; Thymidine; L-Tryptophan; L-Tyrosine; Uracil; L-Valine; Xanthine; Zinc; D-galactose.

Boundary reactions, extracellular space, leaves the system: Acetate; D-Fructose; D-Glucose; L-Glutamate; Glycerol 3-phosphate; L-Lactate; D-mannose; D-Ribose; Trehalose.

Boundary reactions, extracellular space, closed by default: Chitin monomer C8H13NO5.

Boundary reactions, cytosol, both ways: Reduced thioredoxin.

Subsystem: Extracellular exchange